One subsystem of bin50_IDBA_re-assembly_contigs.fa_assembly.RAST.mdl (vicru93/Community-scale-metabolic-modelling-in-AD), a genome-scale metabolic model of an organism or community that the file does not name: 3 reactions and 4 genes.
The model file names no subsystems; reactions are grouped by the subsystem or pathway that their identifiers have in BiGG, VMH, KEGG or MetaCyc, so a group may be only a fragment of its pathway.

1. carbonate hydro-lyase (carbon-dioxide-forming), EC 4.2.1.1
   H+ + H2CO3 <=> H2O + CO2  (cytosol)
   Genes: bin50_IDBA_re-assembly_contigs.fa_assembly.RAST.CDS.516 and bin50_IDBA_re-assembly_contigs.fa_assembly.RAST.CDS.309 and bin50_IDBA_re-assembly_contigs.fa_assembly.RAST.CDS.309_mRNA and bin50_IDBA_re-assembly_contigs.fa_assembly.RAST.CDS.516_mRNA

2. carbamate hydro-lyase, EC 4.2.1.104, 3.5.1.110
   2 H+ + Carbamate => CO2 + NH3  (cytosol)

3. nitrite Reductase (Ubiquinole-8, periplasm)
   2 H+ + Nitrite + 3 Ubiquinol-8 => 2 H2O + NH3 + 3 Ubiquinone-8  (cytosol)

Subsystem: Nitrogen metabolism